Inositol phosphate metabolism in Streptomyces cattleya (strain ATCC 35852 / DSM 46488 / JCM 4925 / NBRC 14057 / NRRL 8057)
Subsystem of Path2Models BMID000000142284, a genome-scale metabolic model of Streptomyces cattleya (strain ATCC 35852 / DSM 46488 / JCM 4925 / NBRC 14057 / NRRL 8057). It holds 15 reactions and 20 genes.
The model assigns no subsystems; reactions are grouped by the KEGG pathway of their KEGG reaction, so a group may be only a fragment of its pathway. Arrows are two-way because the pipeline did not curate directions.

reaction | equation | compartment | EC | gene rule | PMID
D-glyceraldehyde-3-phosphate aldose-ketose-isomerase | glycerone phosphate ⇌ D-glyceraldehyde 3-phosphate | intracellular | 5.3.1.1 | SCATT_10990 or MetaCyc_GJCM_1096_MONOMER | -
1D-myo-inositol-3-phosphate lyase (isomerizing) | beta-D-glucose 6-phosphate(2-) ⇌ 1D-myo-inositol 3-phosphate(2-) | intracellular | 5.5.1.4 | SCATT_31310 | -
1D-myo-Inositol 3-phosphate phosphohydrolase | H2O + 1D-myo-inositol 3-phosphate(2-) ⇌ myo-inositol + phosphate | intracellular | 3.1.3.25 | SCATT_46220 or SCATT_p08800 or MetaCyc_GJCM_6724_MONOMER or MetaCyc_GJCM_4668_MONOMER | -
myo-Inositol:NAD+ 2-oxidoreductase | H(+) + NADH(2-) + 2,4,6/3,5-pentahydroxycyclohexanone ⇌ myo-inositol + NAD(+) | intracellular | 1.1.1.18 | SCATT_47880 or SCATT_47890 | -
1D-myo-Inositol 4-phosphate phosphohydrolase | H2O + 1D-myo-inositol 4-phosphate(2-) ⇌ myo-inositol + phosphate | intracellular | 3.1.3.25 | SCATT_46220 or SCATT_p08800 | -
1D-myo-Inositol 1-phosphate phosphohydrolase | H2O + 1D-myo-inositol 1-phosphate(2-) ⇌ myo-inositol + phosphate | intracellular | 3.1.3.25 | SCATT_46220 or SCATT_p08800 or MetaCyc_GJCM_6724_MONOMER or MetaCyc_GJCM_4668_MONOMER | -
3-Oxopropanoate:NAD+ oxidoreductase (decarboxylating, CoA-acetylating) | CoA + 3-oxopropanoate + NAD(+) ⇌ NADH(2-) + CO(2) + acetyl-CoA(4-) | intracellular | 1.2.1.-, 1.2.1.18, 1.2.1.27 | SCATT_44650 | -
3-Oxopropanoate:NADP+ oxidoreductase (decarboxylating, CoA-acetylating) | CO(2) + acetyl-CoA(4-) + NADPH ⇌ CoA + 3-oxopropanoate + NADP(+) | intracellular | 1.2.1.-, 1.2.1.18 | SCATT_44650 | -
D-chiro-inositol:NAD+ oxidoreductase | H(+) + NADH(2-) + 2D-2,3,5/4,6-pentahydroxycyclohexanone ⇌ 1D-chiro-inositol + NAD(+) | intracellular | 1.1.1.18, 1.1.1.n6 | SCATT_47880 or SCATT_47890 | -
1-Phosphatidyl-D-myo-inositol inositolphosphohydrolase | H2O + a 1-phosphatidyl-1D-myo-inositol ⇌ 1,2-diacyl-sn-glycerol + 1D-myo-inositol 1-phosphate(2-) | intracellular | 3.1.4.3, 4.6.1.13 | SCATT_07500 or SCATT_34330 or SCATT_48950 or SCATT_p05450 | -
1-Phosphatidyl-1D-myo-inositol-4,5-bisphosphate inositoltrisphosphohydrolase | H2O + 1-phosphatidyl-1D-myo-inositol 3,4-bisphosphate ⇌ H(+) + 1D-myo-inositol 1,4,5-trisphosphate + 1,2-diacyl-sn-glycerol | intracellular | 3.1.4.11 | MetaCyc_GJCM_4938_MONOMER or MetaCyc_GJCM_5017_MONOMER | -
2,4,6/3,5-Pentahydroxycyclohexanone hydro-lyase | H(+) + 3D-3,5/4-trihydroxycyclohexane-1,2-dione + H2O ⇌ 2,4,6/3,5-pentahydroxycyclohexanone | intracellular | 4.2.1.44 | SCATT_47900 | -
3D-(3,5/4)-Trihydroxycyclohexane-1,2-dione acylhydrolase (decyclizing) | H(+) + 3D-3,5/4-trihydroxycyclohexane-1,2-dione + H2O ⇌ H(+) + 5-deoxy-D-glucuronate | intracellular | 3.7.1.-, 3.7.1.n2 | SCATT_47970 | -
5-Deoxy-glucuranate isomerase | 5-dehydro-2-deoxy-D-gluconate ⇌ 5-deoxy-D-glucuronate | intracellular | 5.3.1.-, 5.3.1.n1 | SCATT_47960 | -
ATP:5-dehydro-2-deoxy-D-gluconate 6-phosphotransferase | H(+) + 6-phosphonato-5-dehydro-2-deoxy-D-gluconate(3-) + ADP ⇌ 5-dehydro-2-deoxy-D-gluconate + ATP | intracellular | 2.7.1.92 | SCATT_47940 | -

Genes: SCATT_10990, MetaCyc_GJCM_1096_MONOMER, SCATT_44650, SCATT_46220, SCATT_p08800, MetaCyc_GJCM_6724_MONOMER, MetaCyc_GJCM_4668_MONOMER, SCATT_31310, SCATT_47880, SCATT_47890, SCATT_07500, SCATT_34330, SCATT_48950, SCATT_p05450, SCATT_47900, SCATT_47970, SCATT_47960, SCATT_47940, MetaCyc_GJCM_4938_MONOMER, MetaCyc_GJCM_5017_MONOMER